metaCyc (sthiele/pyasp): C20 prostanoid biosynthesis
Organism: an organism or community that the file does not name
5 reactions.
The model file names no subsystems; reactions are grouped by the subsystem or pathway that their identifiers have in BiGG, VMH, KEGG or MetaCyc, so a group may be only a fragment of its pathway.

- 2 oxygen: O2 + a reduced electron acceptor: H2an oxidized electron acceptor + arachidonate: C20H31O2 ⇌ an oxidized electron acceptor: + H2O: H2O + prostaglandin-H2: C20H31O5 in the CCO-CYTOSOL. (5Z,8Z,11Z,14Z)-icosa-5,8,11,14-tetraenoate,hydrogen-donor:oxygen oxidoreductase, no gene assigned.
- prostaglandin-H2: C20H31O5 ⇌ (5z,13e)-(15s)-9-alpha,15-dihydroxy-11-oxoprosta-5,13-dienoate: C20H31O5 in the CCO-CYTOSOL. (5Z,13E)-(15S)-9alpha,11alpha-Epidioxy-15-hydroxyprosta-5,13-, no gene assigned.
- prostaglandin-H2: C20H31O5 ⇌ (5Z,13E)-(15S)-11-alpha,15-dihydroxy-9-oxoprosta-5,13-dienoate: C20H31O5 in the CCO-CYTOSOL. (5Z,13E)-(15S)-9alpha,11alpha-Epidioxy-15-hydroxyprosta-5,13-, no gene assigned.
- prostaglandin-H2: C20H31O5 ⇌ (5z,13e)-(15s)-6,9-alpha-epoxy-11-alpha,15-dihydroxyprosta-5,13-dienoate: C20H31O5 in the CCO-CYTOSOL. (5Z,13E)-(15S)-9alpha,11alpha-Epidioxy-15-hydroxyprosta-5,13-, no gene assigned.
- prostaglandin-H2: C20H31O5 ⇌ (5Z,13E)-(15S)-9alpha,11alpha-epoxy-15-hydroxythromboxa-5,13-dienoate: C20H31O5 in the CCO-CYTOSOL. (5Z,13E)-(15S)-9alpha,11alpha-Epidioxy-15-hydroxyprosta-5,13-, no gene assigned.